AGORA2 Bacillus cereus BAG4O 1, a genome-scale metabolic model of Bacillus cereus BAG4O 1: subsystems with one or two reactions

D-Arginine and D-ornithine metabolism
1. D-Arginine:2-oxoglutarate aminotransferase
   2-Oxocarboxylate + D-arginine ⇌ 5-Guanidino-2-oxopentanoate + D-Amino acid + H+  (cytosol)
   Genes: WP_000648387.1 or WP_000312925.1
2. D-Ornithine:2-oxoglutarate aminotransferase
   2-Oxocarboxylate + D-ornithinium(1+) ⇌ 5-amino-2-oxopentanoic acid + D-Amino acid + H+  (cytosol)
   Genes: WP_000312925.1 or WP_000648387.1

Toluene degradation
1. (3S)-3-Hydroxyacyl-CoA:NAD+ oxidoreductase
   (Hydroxymethylphenyl)succinyl-CoA + NAD+ ⇌ Benzoylsuccinyl-CoA + H+ + NADH  (cytosol)
   Genes: WP_000486368.1 or IE7_RS24555
2. 4-Carboxymethyl-4-methylbut-2-en-1,4-olide methylmutase
   4-Methylmuconolactone ⇌ 3-Methylmuconolactone  (cytosol)
   Genes: WP_000839367.1

Carbon fixation pathways in prokaryotes
1. 3-Hydroxypropionyl-CoA hydro-lyase
   3-hydroxypropanoyl-CoA(4-) ⇌ H2O + acryloyl-CoA(4-)  (cytosol)
   Genes: WP_000025015.1 or WP_000406892.1 or IE7_RS22075 or WP_000914181.1 or WP_000911292.1
2. 3-Hydroxypropionyl-CoA Synthatase
   3-hydroxypropanoyl-CoA(4-) + ADP + phosphate ⇌ 3-hydroxypropionate + ATP + CoA  (cytosol)
   Genes: WP_000139776.1 or IE7_RS10485

Glycine, serine and threonine metabolism
1. 2-Aminobut-2-enoate aminohydrolase (spontaneous)
   2-Aminobut-2-enoate + H2O ⇌ 2-Oxobutanoate + Ammonium  (cytosol)
   Genes: WP_001046619.1

Tropane, piperidine and pyridine alkaloid biosynthesis
1. acetyl-CoA:pseudotropine O-acetyltransferase
   Acetyl-CoA + Pseudotropine ⇌ Acetylpseudotropine + CoA  (cytosol)
   Genes: IE7_RS20365 or WP_000764672.1
2. acyl-CoA:pseudotropine O-acyltransferase
   Acyl coenzyme A + Pseudotropine ⇌ CoA + H+ + O-Acylpseudotropine  (cytosol)
   Genes: WP_000764672.1 or IE7_RS20365

Phosphonate and phosphinate metabolism
1. 2 aminoethylphosphonate pyruvate transaminase, EC 2.6.1.37
   (2-Aminoethyl)phosphonate + Pyruvate → L-alanine + Phosphonoacetaldehyde  (cytosol)
   Genes: IE7_RS06055

Indole alkaloid biosynthesis
1. 17-O-acetylnorajmaline:NADP+ oxidoreductase
   17-O-Acetylnorajmaline + NADP+ ⇌ 1,2-Dihydrovomilenine + 2 H+ + NADPH  (cytosol)
   Genes: WP_000283358.1 or WP_000282595.1

Atrazine degradation
1. biuret amidohydrolase
   Biuret + H2O ⇌ Allophanate + Ammonium  (cytosol)
   Genes: WP_000279454.1 or IE7_RS19370 or IE7_RS18835 or WP_000957048.1
2. Biuret amidohydrolase
   Biuret + H2O + H+ ⇌ CO2 + Ammonium + Urea  (cytosol)
   Genes: WP_000279454.1 or WP_000957048.1 or IE7_RS18835 or IE7_RS19370

C5-branched dibasic acid metabolism
1. (3S)-citryl-CoA oxaloacetate-lyase (acetyl-CoA-forming)
   (3S)-Citryl-CoA ⇌ Acetyl-CoA + H+ + Oxaloacetate  (cytosol)
   Genes: IE7_RS27200

Oxidative phosphorylation
1. Cytochrome Cbb3 oxidase (Ubiquinol), EC 1.10.3.10
   4 H+ [cytosol] + 0.5 O2 [cytosol] + Ubiquinol-8 [cytosol] → H2O [cytosol] + 4 H+ [extracellular space] + Ubiquinone-8 [cytosol]
   Genes: 1053185.3.3846_8.peg or 1053185.3.3847_7.peg or 1053185.3.3848_6.peg or 1053185.3.3849_5.peg
2. Inorganic Diphosphatase, EC 3.6.1.1
   H2O + Diphosphate → H+ + 2 phosphate  (cytosol)
   Genes: IE7_RS13435 or WP_000416862.1

Nicotine degradation
1. 2,3-Dimethylmalate pyruvate-lyase
   2,3-Dimethylmalate ⇌ Propionate + Pyruvate  (cytosol)
   Genes: WP_000963884.1

tRNA Charging
1. glutamyl-tRNA reductase, EC 1.2.1.70
   L-Glutamyl-tRNA(Glu) + H+ + NADPH → L-Glutamate 1-semialdehyde + NADP+ + tRNA (Glu)  (cytosol)
   Genes: WP_000547867.1 or IE7_RS21855
2. Glutamyl-tRNA synthetase, EC 6.1.1.17
   ATP + L-glutamate + tRNA (Glu) → AMP + L-Glutamyl-tRNA(Glu) + Diphosphate  (cytosol)
   Genes: IE7_RS00060

Glycosphingolipid metabolism
1. Beta-Galactosidase, EC 3.2.1.23
   gibberellin A1(1-) + H2O → GA2 + D-Galactose  (cytosol)
   Genes: IE7_RS01055 or IE7_RS01025

Arachidonic acid metabolism
1. Glutathione Peroxidase, EC 1.11.1.9
   5(S)-HPETE(1-) + 2 Reduced glutathione → 5(S)-HETE + Oxidized glutathione + H2O  (cytosol)
   Genes: WP_000219434.1

Ubiquinone synthesis
1. S-Adenosyl-L-Methionine:Protein-C-Terminal-S-Farnesyl-L-Cysteine O-Methyltransferase, EC 2.1.1.100
   Protein C-Terminal S-Farnesyl-L-Cysteine + S-Adenosyl-L-methionine → Protein C-Terminal S-Farnesyl-L-Cysteine Methyl Ester + S-Adenosyl-L-homocysteine + H+  (cytosol)
   Genes: WP_000389102.1

Biosynthesis of siderophore group nonribosomal peptides
1. isochorismatase, EC 3.3.2.1
   H2O + Isochorismate → 2,3-Dihydro-2,3-dihydroxybenzoate + Pyruvate  (cytosol)
   Genes: WP_000806320.1 or WP_000798712.1 or WP_000184430.1 or IE7_RS14060 or IE7_RS01180 or WP_000844917.1 or WP_001007267.1 or WP_000816766.1 or WP_000709545.1 or IE7_RS14065 or IE7_RS20815 or IE7_RS07395
2. Isochorismate pyruvate-lyase (salicylate-forming), EC 4.1.99.-
   Isochorismate → Pyruvate + Salicylic acid, o-Hydroxybenzoic acid  (cytosol)
   Genes: WP_001039638.1 or IE7_RS11710

Taurine and hypotaurine metabolism
1. 3-Sulfoalanine Carboxy-Lyase, EC 4.1.1.15, 4.1.1.29
   L-cysteate(1-) + H+ → CO2 + Taurine  (cytosol)
   Genes: WP_000084897.1 or WP_001075293.1 or IE7_RS19305
2. L-arginine:taurine amidinotransferase
   L-arginine + Taurine ⇌ Ornithine + Taurocyamine  (cytosol)
   Genes: WP_000667676.1 or IE7_RS16045 or IE7_RS02790

Histone phosphorylation
1. [Protein]-L-serine epimerase
   Protein serine ⇌ [Protein]-D-serine  (cytosol)
   Genes: WP_000109667.1 or IE7_RS21950 or IE7_RS03750 or WP_000774005.1
2. ATP:protein-L-histidine N(pi)-phosphotransferase
   ATP + Protein histidine → ADP + H+ + Protein N-pros-phosphohistidine  (cytosol)
   Genes: IE7_RS22655 or WP_000034575.1

Limonene and pinene degradation
1. cis-2-Methyl-5-isopropylhexa-2,5-dienal dehydrogenase
   cis-2-Methyl-5-isopropylhexa-2,5-dienal + H2O + NAD+ ⇌ cis-2-Methyl-5-isopropylhexa-2,5-dienoic acid + 2 H+ + NADH  (cytosol)
   Genes: WP_000414846.1 or WP_000726549.1 or IE7_RS18500 or IE7_RS11180
2. trans-2-Methyl-5-isopropylhexa-2,5-dienal dehydrogenase
   H2O + NAD+ + trans-2-Methyl-5-isopropylhexa-2,5-dienal ⇌ 2 H+ + NADH + trans-2-Methyl-5-isopropylhexa-2,5-dienoic acid  (cytosol)
   Genes: WP_000414846.1 or IE7_RS18500 or WP_000726549.1 or IE7_RS11180

Primary amine metabolism
1. N-Methyl-2-oxoglutaramate methylamidohydrolase
   H2O + N-Methyl-2-oxoglutaramate ⇌ 2-Oxoglutarate + methylammonium  (cytosol)
   Genes: WP_000759482.1 or WP_000875321.1 or WP_000405398.1 or WP_000350341.1

Naphthalene degradation
1. Spore photoproduct lyase (EC 4.1.99.-)
   2-Methylnaphthalene + Fumarate → Naphthyl-2-methyl-succinic acid  (cytosol)
   Genes: WP_001039638.1 or IE7_RS11710
2. Acetyl-CoA:acetoacetyl-CoA transferase, alpha subunit (EC 2.8.3.8), EC 2.8.3.-
   Naphthyl-2-methyl-succinic acid + Succinyl-CoA ⇌ Naphthyl-2-methyl-succinyl-CoA + Succinate  (cytosol)
   Genes: IE7_RS10265 and IE7_RS10260

Cyanoamino acid metabolism
1. (Z)-phenylacetaldehyde-oxime hydro-lyase
   (Z)-Phenylacetaldehyde oxime ⇌ Benzyl cyanide + H2O  (cytosol)
   Genes: WP_001987589.1 or IE7_RS09365 or WP_000390617.1 or IE7_RS00805

Aminophosphonate metabolism
1. phosphonoacetaldehyde hydrolase, EC 3.11.1.1
   H2O + Phosphonoacetaldehyde → Acetaldehyde + phosphate  (cytosol)
   Genes: WP_000687363.1 or IE7_RS06050

Lipoate metabolism
1. RE1944, EC 2.3.1.65
   ATP + Lipoate ⇌ lipoyl-AMP(1-) + Diphosphate  (cytosol)
   Genes: IE7_RS05005

Carbon fixation in photosynthetic organisms
1. Sedoheptulose 1,7-bisphosphate 1-phosphohydrolase
   H2O + Sedoheptulose 1,7-bisphosphate → phosphate + Sedoheptulose 7-phosphate  (cytosol)
   Genes: WP_000861845.1

Others
1. triphosphoribosyl-dephospho-CoA synthase
   ATP + Dephospho-CoA + H+ ⇌ Adenine + 2-(5-triphosphoribosyl)-3-dephospho-CoA  (cytosol)
   Genes: IE7_RS18950 or WP_000517539.1 or IE7_RS25985
2. Peptide-methionine thioredoxin-disulfide S-oxidoreductase
   H2O + Peptide-L-methionine + Oxidized thioredoxin ⇌ Peptide-L-methionine (R)-S-oxide + Reduced thioredoxin  (cytosol)
   Genes: IE7_RS26580